EMBL GEMs Peptoniphilus senegalensis JC140 type strain JC140: Energy Metabolism
Organism: Peptoniphilus senegalensis JC140 type strain JC140
5 reactions and 5 genes.
The model file names no subsystems; reactions are grouped by the subsystem or pathway that their identifiers have in BiGG, VMH, KEGG or MetaCyc, so a group may be only a fragment of its pathway.

1. Quinon:iron(III) oxidoreductase
   2 Fe3+ [extracellular space] + Ubiquinol [cytosol] => 2 Fe2+ [extracellular space] + 2 H+ [extracellular space] + Ubiquinone [cytosol]

2. NADH dehydrogenase
   3 H+ [cytosol] + NADH [cytosol] + Ubiquinone [cytosol] => NAD+ [cytosol] + 2 H+ [extracellular space] + Ubiquinol [cytosol]
   Genes: WP_019107455.1

3. Ferredoxin NADH linked hydrogenase
   3 H+ + NADH + Ferredoxin (reduced form 4:2) => 2 H2 + NAD+ + Ferredoxin (oxidized form 4:2)  (cytosol)
   Genes: WP_019107455.1 and WP_019107772.1 and WP_019107775.1

4. Ferredoxin NADPH linked hydrogenase
   2 H2 + NADP+ + Ferredoxin (oxidized form 4:2) <=> 3 H+ + NADPH + Ferredoxin (reduced form 4:2)  (cytosol)
   Genes: WP_019107455.1 and WP_019107772.1 and WP_019107775.1

5. NAD:FAD oxidoreductase
   FADH2 + 2 NAD+ + Ferredoxin (reduced form 4:2) <=> FAD + 2 NADH + Ferredoxin (oxidized form 4:2)  (cytosol)
   Genes: WP_019108409.1 and WP_019108410.1